galactolipid synthesis, prokaryotic pathway in an organism or community that the file does not name
Subsystem of Model Exported from COBRA Toolbox (emilpaulitz/PCM), a genome-scale metabolic model of an organism or community that the file does not name. It holds 17 reactions and 2 genes.

reaction | equation | compartment | EC | gene rule | PMID
MGDGS_h1: monogalactosyldiacylglycerol synthase | UDP-alpha-D-galactose [chloroplast] + [GL0201] DG(16:0/16:0) [chloroplastMembrane] → Uridine diphosphate [chloroplast] + H+, proton [chloroplast] + [GL0501] MGDG(16:0/16:0) [chloroplastMembrane] | several | 2.4.1.46 | - | 11553816
FAD5_h1: palmitoyl-(glycerolipid) 7-desaturase | O2, oxygen [chloroplast] + 2 H+, proton [chloroplast] + 2 Reduced ferredoxin [chloroplast] + [GL0501] MGDG(16:0/16:0) [chloroplastMembrane] → 2 H2O, water [chloroplast] + 2 Oxidized ferredoxin [chloroplast] + [GL0501] MGDG(16:0/16:1(7Z)) [chloroplastMembrane] | several | 1.14.19.42 | LOC102601797 | 15579662
FAD5_h2: palmitoyl-(glycerolipid) 7-desaturase | O2, oxygen [chloroplast] + 2 H+, proton [chloroplast] + 2 Reduced ferredoxin [chloroplast] + [GL0501] MGDG(16:0/16:1(7Z)) [chloroplastMembrane] → 2 H2O, water [chloroplast] + 2 Oxidized ferredoxin [chloroplast] + [GL0501] MGDG(16:1(7Z)/16:1(7Z)) [chloroplastMembrane] | several | 1.14.19.42 | LOC102601797 | 15579662
FAD6_h1: omega-6 fatty acid desaturase, chloroplastic | O2, oxygen [chloroplast] + 2 H+, proton [chloroplast] + 2 Reduced ferredoxin [chloroplast] + [GL0501] MGDG(16:1(7Z)/16:1(7Z)) [chloroplastMembrane] → 2 H2O, water [chloroplast] + 2 Oxidized ferredoxin [chloroplast] + [GL0501] MGDG(16:1(7Z)/16:2(7Z,10Z)) [chloroplastMembrane] | several | 1.14.19.23 | LOC102590621 | -
FAD6_h2: omega-6 fatty acid desaturase, chloroplastic | O2, oxygen [chloroplast] + 2 H+, proton [chloroplast] + 2 Reduced ferredoxin [chloroplast] + [GL0501] MGDG(16:1(7Z)/16:2(7Z,10Z)) [chloroplastMembrane] → 2 H2O, water [chloroplast] + 2 Oxidized ferredoxin [chloroplast] + [GL0501] MGDG(16:2(7Z,10Z)/16:2(7Z,10Z)) [chloroplastMembrane] | several | 1.14.19.23 | LOC102590621 | -
FAD6_h7: omega-6 fatty acid desaturase, chloroplastic | O2, oxygen [chloroplast] + 2 H+, proton [chloroplast] + 2 Reduced ferredoxin [chloroplast] + [GL0501] MGDG(16:0/16:1(7Z)) [chloroplastMembrane] → 2 H2O, water [chloroplast] + 2 Oxidized ferredoxin [chloroplast] + [GL0501] MGDG(16:0/16:2(7Z,10Z)) [chloroplastMembrane] | several | 1.14.19.23 | LOC102590621 | -
FAD7_8_h2: sn-2 acyl-lipid omega-3 desaturase, chloroplastic | O2, oxygen [chloroplast] + 2 H+, proton [chloroplast] + 2 Reduced ferredoxin [chloroplast] + [GL0501] MGDG(16:0/16:2(7Z,10Z)) [chloroplastMembrane] → 2 H2O, water [chloroplast] + 2 Oxidized ferredoxin [chloroplast] + [GL0501] MGDG(16:0/16:3(7Z,10Z,13Z)) [chloroplastMembrane] | several | 1.14.19.35 | - | 15545277
DGDGS_h2: digalactosyldiacylglycerol synthase | UDP-alpha-D-galactose [chloroplast] + [GL0501] MGDG(16:0/16:1(7Z)) [chloroplastMembrane] → Uridine diphosphate [chloroplast] + H+, proton [chloroplast] + [GL0501] DGDG(16:0_16:1(7Z)) [chloroplastMembrane] | several | 2.4.1.241 | - | -
FAD5_h3: palmitoyl-(glycerolipid) 7-desaturase | O2, oxygen [chloroplast] + 2 H+, proton [chloroplast] + 2 Reduced ferredoxin [chloroplast] + [GL0501] MGDG(18:1(9Z)/16:0), prokaryotic [chloroplastMembrane] → 2 H2O, water [chloroplast] + 2 Oxidized ferredoxin [chloroplast] + [GL0501] MGDG(18:1(9Z)/16:1(7Z)), prokaryotic [chloroplastMembrane] | several | 1.14.19.42 | LOC102601797 | 15579662
FAD6_h3: omega-6 fatty acid desaturase, chloroplastic | O2, oxygen [chloroplast] + 2 H+, proton [chloroplast] + 2 Reduced ferredoxin [chloroplast] + [GL0501] MGDG(18:1(9Z)/16:1(7Z)), prokaryotic [chloroplastMembrane] → 2 H2O, water [chloroplast] + 2 Oxidized ferredoxin [chloroplast] + [GL0501] MGDG(18:2(9Z,12Z)/16:1(7Z)), prokaryotic [chloroplastMembrane] | several | 1.14.19.23 | LOC102590621 | -
FAD6_h5: omega-6 fatty acid desaturase, chloroplastic | O2, oxygen [chloroplast] + 2 H+, proton [chloroplast] + 2 Reduced ferredoxin [chloroplast] + [GL0501] MGDG(18:2(9Z,12Z)/16:1(7Z)), prokaryotic [chloroplastMembrane] → 2 H2O, water [chloroplast] + 2 Oxidized ferredoxin [chloroplast] + [GL0501] MGDG(18:2(9Z,12Z)/16:2(7Z,10Z)), prokaryotic [chloroplastMembrane] | several | 1.14.19.23 | LOC102590621 | -
FAD6_h4: omega-6 fatty acid desaturase, chloroplastic | O2, oxygen [chloroplast] + 2 H+, proton [chloroplast] + 2 Reduced ferredoxin [chloroplast] + [GL0501] MGDG(18:1(9Z)/16:1(7Z)), prokaryotic [chloroplastMembrane] → 2 H2O, water [chloroplast] + 2 Oxidized ferredoxin [chloroplast] + [GL0501] MGDG(18:1(9Z)/16:2(7Z,10Z)), prokaryotic [chloroplastMembrane] | several | 1.14.19.23 | LOC102590621 | -
FAD6_h6: omega-6 fatty acid desaturase, chloroplastic | O2, oxygen [chloroplast] + 2 H+, proton [chloroplast] + 2 Reduced ferredoxin [chloroplast] + [GL0501] MGDG(18:1(9Z)/16:2(7Z,10Z)), prokaryotic [chloroplastMembrane] → 2 H2O, water [chloroplast] + 2 Oxidized ferredoxin [chloroplast] + [GL0501] MGDG(18:2(9Z,12Z)/16:2(7Z,10Z)), prokaryotic [chloroplastMembrane] | several | 1.14.19.23 | LOC102590621 | -
FAD6_h10: omega-6 fatty acid desaturase, chloroplastic | O2, oxygen [chloroplast] + 2 H+, proton [chloroplast] + 2 Reduced ferredoxin [chloroplast] + [GL0501] DGDG(18:1(9Z)/16:0), prokaryotic [chloroplastMembrane] → 2 H2O, water [chloroplast] + 2 Oxidized ferredoxin [chloroplast] + [GL0501] DGDG(18:2(9Z,12Z)/16:0), prokaryotic [chloroplastMembrane] | several | 1.14.19.23 | LOC102590621 | -
FAD6_h11: omega-6 fatty acid desaturase, chloroplastic | O2, oxygen [chloroplast] + 2 H+, proton [chloroplast] + 2 Reduced ferredoxin [chloroplast] + [GL0501] DGDG(18:1(9Z)/16:2(7Z,10Z)), prokaryotic [chloroplastMembrane] → 2 H2O, water [chloroplast] + 2 Oxidized ferredoxin [chloroplast] + [GL0501] DGDG(18:2(9Z,12Z)/16:2(7Z,10Z)), prokaryotic [chloroplastMembrane] | several | 1.14.19.23 | LOC102590621 | -
FAD6_h8: omega-6 fatty acid desaturase, chloroplastic | O2, oxygen [chloroplast] + 2 H+, proton [chloroplast] + 2 Reduced ferredoxin [chloroplast] + [GL0501] DGDG(16:1(7Z)/16:1(7Z)) [chloroplastMembrane] → 2 H2O, water [chloroplast] + 2 Oxidized ferredoxin [chloroplast] + [GL0501] DGDG(16:1(7Z)_16:2(7Z,10Z)) [chloroplastMembrane] | several | 1.14.19.23 | LOC102590621 | -
FAD6_h9: omega-6 fatty acid desaturase, chloroplastic | O2, oxygen [chloroplast] + 2 H+, proton [chloroplast] + 2 Reduced ferredoxin [chloroplast] + [GL0501] DGDG(16:1(7Z)_16:2(7Z,10Z)) [chloroplastMembrane] → 2 H2O, water [chloroplast] + 2 Oxidized ferredoxin [chloroplast] + [GL0501] DGDG(16:2(7Z,10Z)/16:2(7Z,10Z)) [chloroplastMembrane] | several | 1.14.19.23 | LOC102590621 | -

Genes: LOC102601797, LOC102590621